Primary bile acid biosynthesis in Senegalimassilia anaerobia (metagenomic species pangenome msp_1009)
Subsystem of Gut microbiome atlas model msp_1009, a genome-scale metabolic model of Senegalimassilia anaerobia (metagenomic species pangenome msp_1009). It holds 9 reactions.
The model file names no subsystems; reactions are grouped by the subsystem or pathway that their identifiers have in BiGG, VMH, KEGG or MetaCyc, so a group may be only a fragment of its pathway.

1. Taurocholate amidohydrolase, EC 3.5.1.24
   H2O + Taurocholate ⇌ Taurine + Cholate  (cytosol)

2. chenodeoxycholoyltaurine amidohydrolase, EC 3.5.1.24, 3.5.1.74
   H2O + Taurochenodeoxycholate ⇌ Taurine + Chenodiol  (cytosol)

3. Glycochenodeoxycholate amidohydrolase, EC 3.5.1.24
   H2O + Glycochenodeoxycholate ⇌ Glycine + Chenodiol  (cytosol)

4. Glycocholate amidohydrolase, EC 3.5.1.24
   H2O + Glycocholate ⇌ Glycine + Cholate  (cytosol)

5. rxn03286, EC 4.2.1.-
   H2O + 3alpha,7alpha-Dihydroxy-5beta-cholest-24-enoyl-CoA ⇌ 3alpha,7alpha,24-Trihydroxy-5beta-cholestanoyl-CoA  (cytosol)

6. rxn03287, EC 1.1.1.-
   NADH + H+ + 3alpha,7alpha-Dihydroxy-5beta-24-oxocholestanoyl-CoA → NAD + 3alpha,7alpha,24-Trihydroxy-5beta-cholestanoyl-CoA  (cytosol)

7. rxn03289, EC 1.1.1.-
   NADH + H+ + 3alpha,7alpha,12alpha-Trihydroxy-5beta-24-oxocholestanoyl-CoA → NAD + 3alpha,7alpha,12alpha,24-Tetrahydroxy-5beta-cholestanoyl-CoA  (cytosol)

8. (24R,25R)-3alpha,7alpha,12alpha,24-tetrahydroxy-5beta-cholestanoyl-, EC 4.2.1.107, 4.2.1.-
   3alpha,7alpha,12alpha,24-Tetrahydroxy-5beta-cholestanoyl-CoA ⇌ H2O + 3alpha,7alpha,12alpha-Trihydroxy-5beta-cholest-24-enoyl-CoA  (cytosol)

9. 3alpha,7alpha-dihydroxy-5beta-cholestanate,NADPH:oxygenoxidoreductase (26-hydroxylating), EC 1.14.13.15
   NADPH + O2 + H+ + 3alpha,7alpha-Dihydroxy-5beta-cholestan-26-al ⇌ H2O + NADP + 3alpha,7alpha-Dihydroxy-5beta-cholestanate  (cytosol)